Transport of unknown mechanism in Burkholderia gladioli
Subsystem of Burkholderia.gladioli_18_model (LanCong07/maize), a genome-scale metabolic model of Burkholderia gladioli. It holds 3 reactions.
The model file names no subsystems; reactions are grouped by the subsystem or pathway that their identifiers have in BiGG, VMH, KEGG or MetaCyc, so a group may be only a fragment of its pathway.

Boundary reactions, extracellular space, leaves the system: Acetamide.

Boundary reactions, extracellular space, both ways: Succinate; Thiamin.